A KEGG organism pathway
Organism: Corynebacterium variabile (Prokaryotes > Bacteria > Actinomycetota > Corynebacterium) (part 2 of 3)
Projected from a reference pathway through KEGG orthologs, so not all of it need apply to this organism.

Reaction sequence 16
Step 6: Shikimate 3-phosphate <=> 5-O-(1-Carboxyvinyl)-3-phosphoshikimate. Phosphoenolpyruvate + Shikimate 3-phosphate <=> Orthophosphate + 5-O-(1-Carboxyvinyl)-3-phosphoshikimate (R03460, EC 2.5.1.19). Catalysed by 3-phosphoshikimate 1-carboxyvinyltransferase: aroA (CVAR_2160).
Step 7: 5-O-(1-Carboxyvinyl)-3-phosphoshikimate <=> Chorismate. 5-O-(1-Carboxyvinyl)-3-phosphoshikimate <=> Chorismate + Orthophosphate (R01714, EC 4.2.3.5). Catalysed by chorismate synthase: aroC (CVAR_1516).

Reaction sequence 17
Step 1: Chorismate <=> Anthranilate. Chorismate + Ammonia <=> Anthranilate + Pyruvate + H2O (R00985, EC 4.1.3.27). Catalysed by anthranilate synthase component I: trpE (CVAR_1209). Alternatively: Chorismate + L-Glutamine <=> Anthranilate + Pyruvate + L-Glutamate (R00986, EC 4.1.3.27). Catalysed by anthranilate synthase component I: trpE.
Step 2: Anthranilate <=> N-(5-Phospho-D-ribosyl)anthranilate. N-(5-Phospho-D-ribosyl)anthranilate + Diphosphate <=> Anthranilate + 5-Phospho-alpha-D-ribose 1-diphosphate (R01073, EC 2.4.2.18). Catalysed by anthranilate phosphoribosyltransferase: trpD (CVAR_1131).
Step 3: N-(5-Phospho-D-ribosyl)anthranilate <=> 1-(2-Carboxyphenylamino)-1-deoxy-D-ribulose 5-phosphate (R03509, EC 5.3.1.24). Catalysed by phosphoribosyl isomerase A: hisA.
Step 4: 1-(2-Carboxyphenylamino)-1-deoxy-D-ribulose 5-phosphate <=> Indoleglycerol phosphate. 1-(2-Carboxyphenylamino)-1-deoxy-D-ribulose 5-phosphate <=> Indoleglycerol phosphate + CO2 + H2O (R03508, EC 4.1.1.48). Catalysed by indole-3-glycerol phosphate synthase: trpC (CVAR_1211).
Step 5: Indoleglycerol phosphate <=> L-Tryptophan. L-Serine + Indoleglycerol phosphate <=> L-Tryptophan + D-Glyceraldehyde 3-phosphate + H2O (R02722, EC 4.2.1.20). Catalysed by tryptophan synthase alpha chain: trpA (CVAR_1213); tryptophan synthase beta chain: trpB (CVAR_1212).

Reaction sequence 18 (genes listed for only part of it)
Step 1: Ammonia <=> L-Glutamine. ATP + L-Glutamate + Ammonia <=> ADP + Orthophosphate + L-Glutamine (R00253, EC 6.3.1.2). Catalysed by glutamine synthetase: CVAR_1097, glnA2 (CVAR_1118).
Step 2: L-Glutamine <=> Carbamoyl phosphate. 2 ATP + L-Glutamine + HCO3- + H2O <=> 2 ADP + Orthophosphate + L-Glutamate + Carbamoyl phosphate (R00575, EC 6.3.5.5). Catalysed by carbamoyl-phosphate synthase large subunit: carB (CVAR_1506); carbamoyl-phosphate synthase small subunit: carA (CVAR_1507).
Step 3: Carbamoyl phosphate <=> L-Citrulline. Carbamoyl phosphate + L-Ornithine <=> Orthophosphate + L-Citrulline (R01398, EC 2.1.3.3). Catalysed by ornithine carbamoyltransferase: CVAR_1253.
Step 4: L-Citrulline <=> N-(L-Arginino)succinate. ATP + L-Citrulline + L-Aspartate <=> AMP + Diphosphate + N-(L-Arginino)succinate (R01954, EC 6.3.4.5). Catalysed by argininosuccinate synthase: argG (CVAR_1255).
Step 5: N-(L-Arginino)succinate <=> L-Arginine. N-(L-Arginino)succinate <=> Fumarate + L-Arginine (R01086, EC 4.3.2.1). Catalysed by argininosuccinate lyase: argH (CVAR_1256).
Step 6: L-Arginine <=> CO2 + Ammonia. Reaction R13308. No gene is listed for this step.

Reaction sequence 19 (genes listed for only part of it)
Step 1: D-Glyceraldehyde 3-phosphate + Pyruvate <=> 1-Deoxy-D-xylulose 5-phosphate. Pyruvate + D-Glyceraldehyde 3-phosphate <=> 1-Deoxy-D-xylulose 5-phosphate + CO2 (R05636, EC 2.2.1.7). Catalysed by 1-deoxy-D-xylulose-5-phosphate synthase: dxs (CVAR_1571).
Step 2: 1-Deoxy-D-xylulose 5-phosphate <=> 2-C-Methyl-D-erythritol 4-phosphate. 2-C-Methyl-D-erythritol 4-phosphate + NADP+ <=> 1-Deoxy-D-xylulose 5-phosphate + NADPH + H+ (R05688, EC 1.1.1.267). Catalysed by 1-deoxy-D-xylulose-5-phosphate reductoisomerase: dxr (CVAR_1695).
Step 3: 2-C-Methyl-D-erythritol 4-phosphate <=> 4-(Cytidine 5'-diphospho)-2-C-methyl-D-erythritol. Reaction R05633. No gene is listed for this step.
Step 4: 4-(Cytidine 5'-diphospho)-2-C-methyl-D-erythritol <=> 2-Phospho-4-(cytidine 5'-diphospho)-2-C-methyl-D-erythritol. 4-(Cytidine 5'-diphospho)-2-C-methyl-D-erythritol + ATP <=> 2-Phospho-4-(cytidine 5'-diphospho)-2-C-methyl-D-erythritol + ADP (R05634, EC 2.7.1.148). Catalysed by 4-diphosphocytidyl-2-C-methyl-D-erythritol kinase: ispE (CVAR_2050).
Step 5: 2-Phospho-4-(cytidine 5'-diphospho)-2-C-methyl-D-erythritol <=> 2-C-Methyl-D-erythritol 2,4-cyclodiphosphate. Reaction R05637. No gene is listed for this step.
Step 6: 2-C-Methyl-D-erythritol 2,4-cyclodiphosphate <=> 1-Hydroxy-2-methyl-2-butenyl 4-diphosphate. Reaction R08689 or R10859. No gene is listed for this step.
Step 7: 1-Hydroxy-2-methyl-2-butenyl 4-diphosphate <=> Isopentenyl diphosphate. Reaction R05884. No gene is listed for this step.
Step 8: Isopentenyl diphosphate <=> Dimethylallyl diphosphate. Reaction R01123 (idi), as in step 7 of reaction sequence 4.

Reaction sequence 20 (genes listed for only part of it)
Step 1: D-Glucose 1-phosphate <=> ADP-glucose. ATP + D-Glucose 1-phosphate <=> Diphosphate + ADP-glucose (R00948, EC 2.7.7.27). Catalysed by glucose-1-phosphate adenylyltransferase: CVAR_0682.
Step 2: ADP-glucose <=> Amylose. ADP-glucose + Amylose <=> ADP + Amylose (R02421, EC 2.4.1.21). Catalysed by starch synthase: glgA (CVAR_0681).
Step 3: Amylose <=> Starch (R02110, EC 2.4.1.18). Catalysed by 1,4-alpha-glucan branching enzyme: glgB (CVAR_0683).
Step 4: Starch <=> Maltodextrin. Starch + n H2O <=> (n+1) Maltodextrin (R11261, EC 3.2.1.68). Catalysed by isoamylase: CVAR_0680.
Step 5: Maltodextrin <=> 1-alpha-D-[(1->4)-alpha-D-Glucosyl](n-1)-alpha-D-glucopyranoside. Reaction R01824. No gene is listed for this step.
Step 6: 1-alpha-D-[(1->4)-alpha-D-Glucosyl](n-1)-alpha-D-glucopyranoside <=> alpha,alpha-Trehalose. Reaction R11256. No gene is listed for this step.

Reaction sequence 21
Step 1: Chorismate <=> Prephenate (R01715, EC 5.4.99.5). Catalysed by chorismate mutase: csm (CVAR_2111).
Step 2: Prephenate <=> Phenylpyruvate. Prephenate <=> Phenylpyruvate + H2O + CO2 (R01373, EC 4.2.1.51). Catalysed by prephenate dehydratase: pheA (CVAR_3044).
Step 3: Phenylpyruvate <=> L-Phenylalanine. L-Phenylalanine + 2-Oxoglutarate <=> Phenylpyruvate + L-Glutamate (R00694, EC 2.6.1.9). Catalysed by histidinol-phosphate aminotransferase: hisC, aroT.

Reaction sequence 22 (genes listed for only part of it)
Step 1: Lycopene <=> gamma-Carotene (R05341, EC 5.5.1.19). Catalysed by lycopene beta-cyclase: CVAR_1461.
Step 2: gamma-Carotene <=> beta-Carotene (R03824, EC 5.5.1.19). Catalysed by lycopene beta-cyclase: CVAR_1461.
Step 3: beta-Carotene <=> beta-Cryptoxanthin. Reaction R07558. No gene is listed for this step.
Step 4: beta-Cryptoxanthin <=> Zeaxanthin. Reaction R07559. No gene is listed for this step.

Further reactions
OPC8-CoA <=> trans-2-Enoyl-OPC8-CoA. OPC8-CoA + FAD <=> trans-2-Enoyl-OPC8-CoA + FADH2 (R07888, EC 1.3.3.6). Catalysed by acyl-CoA oxidase: acx (CVAR_2774).
3-Oxo-OPC8-CoA <=> OPC6-CoA. OPC6-CoA + Acetyl-CoA <=> CoA + 3-Oxo-OPC8-CoA (R07891, EC 2.3.1.16). Catalysed by acetyl-CoA acyltransferase: fadA5.
OPC6-CoA <=> trans-2-Enoyl-OPC6-CoA. OPC6-CoA + FAD <=> trans-2-Enoyl-OPC6-CoA + FADH2 (R07892, EC 1.3.3.6). Catalysed by acyl-CoA oxidase: acx.
3-Oxo-OPC6-CoA <=> OPC4-CoA. OPC4-CoA + Acetyl-CoA <=> CoA + 3-Oxo-OPC6-CoA (R07895, EC 2.3.1.16). Catalysed by acetyl-CoA acyltransferase: fadA5.
OPC4-CoA <=> trans-2-Enoyl-OPC4-CoA. OPC4-CoA + FAD <=> trans-2-Enoyl-OPC4-CoA + FADH2 (R07896, EC 1.3.3.6). Catalysed by acyl-CoA oxidase: acx.
3-Oxo-OPC4-CoA <=> (+)-7-Isojasmonic acid CoA. (+)-7-Isojasmonic acid CoA + Acetyl-CoA <=> CoA + 3-Oxo-OPC4-CoA (R07899, EC 2.3.1.16). Catalysed by acetyl-CoA acyltransferase: fadA5.
2-Phosphoglycolate <=> Glycolate. 2-Phosphoglycolate + H2O <=> Glycolate + Orthophosphate (R01334, EC 3.1.3.18). Catalysed by phosphoglycolate phosphatase: CVAR_1090.
Glycolate + Oxygen <=> Glyoxylate + Hydrogen peroxide (R00475, EC 1.1.3.15). Catalysed by glycolate dehydrogenase FAD-linked subunit: CVAR_1428, CVAR_1429.
Hydrogen peroxide <=> Oxygen. 2 Hydrogen peroxide <=> Oxygen + 2 H2O (R00009, EC 1.11.1.6). Catalysed by catalase: katA (CVAR_2491).
Glyoxylate + L-Glutamate <=> 2-Oxoglutarate + Glycine. Glycine + 2-Oxoglutarate <=> Glyoxylate + L-Glutamate (R00372, EC 2.6.1.-). Catalysed by 2-aminoadipate transaminase: pdxR (CVAR_1679).
Glycine <=> L-Serine. 5,10-Methylenetetrahydrofolate + Glycine + H2O <=> Tetrahydrofolate + L-Serine (R00945, EC 2.1.2.1). Catalysed by glycine hydroxymethyltransferase: glyA (CVAR_1937).
Glycine <=> Ammonia. Glycine + Tetrahydrofolate + NAD+ <=> 5,10-Methylenetetrahydrofolate + Ammonia + CO2 + NADH + H+ (R01221, EC 1.4.1.27). Catalysed by glycine cleavage system P protein (glycine dehydrogenase): gcvP (CVAR_0391); dihydrolipoyl dehydrogenase: phdD (CVAR_0939), lpd (CVAR_2769); glycine cleavage system T protein (aminomethyltransferase): CVAR_0392; glycine cleavage system H protein: gcvH (CVAR_0393).
2-Methoxy-6-all-trans-polyprenyl-1,4-benzoquinol <=> 5-Methoxy-2-methyl-3-(all-trans-polyprenyl)benzene-1,4-diol. S-Adenosyl-L-methionine + 2-Methoxy-6-all-trans-polyprenyl-1,4-benzoquinol <=> S-Adenosyl-L-homocysteine + 5-Methoxy-2-methyl-3-(all-trans-polyprenyl)benzene-1,4-diol (R09737, EC 2.1.1.201). Catalysed by demethylmenaquinone methyltransferase / 2-methoxy-6-polyprenyl-1,4-benzoquinol methylase: ubiE.
D-Fructose 6-phosphate <=> D-Mannose 6-phosphate. D-Mannose 6-phosphate <=> D-Fructose 6-phosphate (R00772, EC 5.3.1.8). Catalysed by mannose-6-phosphate isomerase: manA (CVAR_2177).
D-Mannose 6-phosphate <=> D-Mannose 1-phosphate (R01818, EC 5.4.2.8). Catalysed by phosphomannomutase: pmmA (CVAR_2178), pmmB (CVAR_2213).
D-Mannose 1-phosphate <=> GDP-mannose. GTP + D-Mannose 1-phosphate <=> Diphosphate + GDP-mannose (R00885, EC 2.7.7.13). Catalysed by mannose-1-phosphate guanylyltransferase: manC (CVAR_2182).
Anthraniloyl-CoA <=> 2-Methylquinolin-4-ol. Anthraniloyl-CoA + 2 Malonyl-CoA <=> 2-Methylquinolin-4-ol + 3 CO2 + 3 CoA (R12049, EC 2.3.1.-). Catalysed by acyl carrier protein: CVAR_1083.
Indoleglycerol phosphate <=> Indole. Indoleglycerol phosphate <=> Indole + D-Glyceraldehyde 3-phosphate (R02340, EC 4.2.1.20). Catalysed by tryptophan synthase alpha chain: trpA; tryptophan synthase beta chain: trpB.
L-Methionine <=> S-Adenosyl-L-methionine. Orthophosphate + Diphosphate + S-Adenosyl-L-methionine <=> ATP + L-Methionine + H2O (R00177, EC 2.5.1.6). Catalysed by S-adenosylmethionine synthetase: metK (CVAR_1500).
L-4-Hydroxyphenylglycine + L-Arginine + L-Serine <=> Nocardicin G. 5 ATP + 3 L-4-Hydroxyphenylglycine + L-Arginine + L-Serine + H2O <=> 5 AMP + 5 Diphosphate + Nocardicin G + L-4-Hydroxyphenylglycyl-L-arginine (R10880). Catalysed by MbtH protein: CVAR_2847.
Reduced FMN + NAD+ <=> FMN + NADH + H+ (R05705, EC 1.5.1.-). Catalysed by flavin reductase ActVB: CVAR_0219.
delta-Carotene <=> alpha-Carotene (R06962, EC 5.5.1.19). Catalysed by lycopene beta-cyclase: CVAR_1461.
Fe-coproporphyrin III <=> Heme. Fe-coproporphyrin III + 2 Hydrogen peroxide <=> Heme + 2 CO2 + 4 H2O (R11522, EC 1.3.98.5). Catalysed by hydrogen peroxide-dependent heme synthase: CVAR_1566.
L-Arogenate <=> L-Phenylalanine. L-Arogenate <=> L-Phenylalanine + H2O + CO2 (R00691, EC 4.2.1.51). Catalysed by prephenate dehydratase: pheA.
trans,trans-Farnesyl diphosphate <=> di-trans,poly-cis-Undecaprenyl diphosphate. trans,trans-Farnesyl diphosphate + 8 Isopentenyl diphosphate <=> di-trans,poly-cis-Undecaprenyl diphosphate + 8 Diphosphate (R06447, EC 2.5.1.31). Catalysed by undecaprenyl diphosphate synthase: CVAR_1064.
Acetyl-CoA <=> Malonyl-CoA. ATP + Acetyl-CoA + HCO3- <=> ADP + Orthophosphate + Malonyl-CoA (R00742, EC 6.4.1.2). Catalysed by acetyl-CoA/propionyl-CoA/long-chain acyl-CoA carboxylase, biotin carboxylase, biotin carboxyl carrier protein: accBC3 (CVAR_0607), accBC1 (CVAR_2208), accBC2 (CVAR_2518).
Acetaldehyde <=> Acetate. Acetaldehyde + NAD+ + H2O <=> Acetate + NADH + H+ (R00710, EC 1.2.1.3). Catalysed by aldehyde dehydrogenase (NAD+): CVAR_0341.
Propanoyl-CoA + Acetyl-CoA <=> 2-Methylacetoacetyl-CoA. Propanoyl-CoA + Acetyl-CoA <=> CoA + 2-Methylacetoacetyl-CoA (R00927, EC 2.3.1.16). Catalysed by acetyl-CoA acyltransferase: fadA5.
cis-beta-D-Glucosyl-2-hydroxycinnamate <=> cis-2-Hydroxycinnamate. cis-beta-D-Glucosyl-2-hydroxycinnamate + H2O <=> cis-2-Hydroxycinnamate + D-Glucose (R04998, EC 3.2.1.21). Catalysed by beta-glucosidase: bglB (CVAR_2943).
Acetaldehyde <=> Acetate. Acetaldehyde + NADP+ + H2O <=> Acetate + NADPH + H+ (R00711, EC 1.2.1.-). Catalysed by aldehyde dehydrogenase: aldA (CVAR_0116).
Malonyl-CoA <=> Dodecanoyl-[acyl-carrier protein]. Malonyl-CoA + Acetyl-CoA <=> Dodecanoyl-[acyl-carrier protein] (R11671). Catalysed by 3-oxoacyl-[acyl-carrier protein] reductase: CVAR_1233, CVAR_1785, CVAR_2643.
Pyruvate <=> Phosphoenolpyruvate. ATP + Pyruvate + H2O <=> AMP + Phosphoenolpyruvate + Orthophosphate (R00199, EC 2.7.9.2). Catalysed by pyruvate, water dikinase: ppsA (CVAR_0589).
Pyruvate <=> Phosphoenolpyruvate. ATP + Pyruvate <=> ADP + Phosphoenolpyruvate (R00200, EC 2.7.1.40). Catalysed by pyruvate kinase: CVAR_1215.
Pyruvate <=> Acetyl-CoA. Pyruvate + CoA + NAD+ <=> Acetyl-CoA + CO2 + NADH + H+ (R00209, EC 1.2.1.104). Catalysed by pyruvate dehydrogenase E1 component subunit alpha: pdhA (CVAR_0936); pyruvate dehydrogenase E1 component subunit beta: pdhB (CVAR_0937); pyruvate dehydrogenase E1 component: aceE (CVAR_1084); dihydrolipoyl dehydrogenase: phdD, lpd; pyruvate dehydrogenase E2 component (dihydrolipoyllysine-residue acetyltransferase): phdC (CVAR_0938), sucB (CVAR_1123).
Oxaloacetate <=> Phosphoenolpyruvate. GTP + Oxaloacetate <=> GDP + Phosphoenolpyruvate + CO2 (R00431, EC 4.1.1.32). Catalysed by phosphoenolpyruvate carboxykinase (GTP): pck (CVAR_0267).
Oxaloacetate <=> Phosphoenolpyruvate. ITP + Oxaloacetate <=> IDP + Phosphoenolpyruvate + CO2 (R00726, EC 4.1.1.32). Catalysed by phosphoenolpyruvate carboxykinase (GTP): pck.
Sinapyl alcohol <=> Syringyl lignin (R03919, EC 1.11.1.21). Catalysed by catalase-peroxidase: katG (CVAR_2163).
L-Tyrosine <=> 3-(4-Hydroxyphenyl)pyruvate. L-Tyrosine + 2-Oxoglutarate <=> 3-(4-Hydroxyphenyl)pyruvate + L-Glutamate (R00734, EC 2.6.1.9). Catalysed by histidinol-phosphate aminotransferase: hisC, aroT.
Coniferyl alcohol <=> Guaiacyl lignin (R02596, EC 1.11.1.21). Catalysed by catalase-peroxidase: katG.
4-Coumaryl alcohol <=> p-Hydroxyphenyl lignin (R04007, EC 1.11.1.21). Catalysed by catalase-peroxidase: katG.
all-trans-Neurosporene <=> beta-Zeacarotene (R04801, EC 5.5.1.19). Catalysed by lycopene beta-cyclase: CVAR_1461.
Isopentenyl diphosphate + Geranyl diphosphate <=> 2-cis,6-trans-Farnesyl diphosphate. Geranyl diphosphate + Isopentenyl diphosphate <=> 2-cis,6-trans-Farnesyl diphosphate + Diphosphate (R08528, EC 2.5.1.68). Catalysed by short-chain Z-isoprenyl diphosphate synthase: CVAR_1939.
Dimethylallyl diphosphate <=> tRNA containing 6-isopentenyladenosine. Dimethylallyl diphosphate + tRNA adenine <=> Diphosphate + tRNA containing 6-isopentenyladenosine (R01122, EC 2.5.1.75). Catalysed by tRNA dimethylallyltransferase: miaA (CVAR_1608).
Menaquinone <=> Menaquinol. Menaquinone + H+ + NADH <=> Menaquinol + NAD+ (R02964, EC 1.6.5.2). Catalysed by NAD(P)H dehydrogenase (quinone): CVAR_0037.
(2S,3S)-2,3-Dihydro-2,3-dihydroxybenzoate <=> 2,3-Dihydroxybenzoate. (2S,3S)-2,3-Dihydro-2,3-dihydroxybenzoate + NAD+ <=> 2,3-Dihydroxybenzoate + NADH + H+ (R01505, EC 1.3.1.28). Catalysed by 2,3-dihydro-2,3-dihydroxybenzoate dehydrogenase: entA (CVAR_2029).
2,3-Dihydroxybenzoate <=> Enterochelin. 6 ATP + 3 2,3-Dihydroxybenzoate + 3 L-Serine <=> Enterochelin + 6 AMP + 6 Diphosphate (R07644, EC 6.3.2.14). Catalysed by enterobactin synthetase component D / holo-[acyl-carrier protein] synthase: CVAR_1638; 2,3-dihydroxybenzoate---[aryl-carrier protein] ligase: entE2 (CVAR_2845).
Phylloquinol <=> Phylloquinone. Phylloquinone + NADH + H+ <=> Phylloquinol + NAD+ (R03816, EC 1.6.5.2). Catalysed by NAD(P)H dehydrogenase (quinone): CVAR_0037.
(S)-2-Acetolactate <=> (R)-Acetoin. (S)-2-Acetolactate <=> (R)-Acetoin + CO2 (R02948, EC 4.1.1.5). Catalysed by acetolactate decarboxylase: alsD (CVAR_0273).
L-Valine <=> 3-Methyl-2-oxobutanoic acid. L-Valine + Pyruvate <=> 3-Methyl-2-oxobutanoic acid + L-Alanine (R01215, EC 2.6.1.66). Catalysed by alanine-synthesizing transaminase: alaT (CVAR_0328), CVAR_1326.
2-Oxoglutarate <=> Succinyl-CoA. 2-Oxoglutarate + CoA + NAD+ <=> Succinyl-CoA + CO2 + NADH + H+ (R08549, EC 1.2.1.105). Catalysed by dihydrolipoyl dehydrogenase: phdD, lpd; multifunctional 2-oxoglutarate metabolism enzyme: sucA (CVAR_1853).
L-Glutamate <=> 2-Oxoglutarate. 2 L-Glutamate + NADP+ <=> L-Glutamine + 2-Oxoglutarate + NADPH + H+ (R00114, EC 1.4.1.13). Catalysed by glutamate synthase (NADPH) large chain: gltB2 (CVAR_1493), gltB (CVAR_2900); glutamate synthase (NADPH) small chain: gltD (CVAR_2899).
L-Glutamate <=> L-Glutamyl 5-phosphate. ATP + L-Glutamate <=> ADP + L-Glutamyl 5-phosphate (R00239, EC 2.7.2.11). Catalysed by glutamate 5-kinase: proB (CVAR_0925).
L-Glutamate <=> N-Acetyl-L-glutamate. Acetyl-CoA + L-Glutamate <=> CoA + N-Acetyl-L-glutamate (R00259, EC 2.3.1.1). Catalysed by glutamate N-acetyltransferase / amino-acid N-acetyltransferase: CVAR_1250; N-acetylglutamate synthase: CVAR_0465.
N-Acetyl-L-glutamate <=> N-Acetyl-L-glutamate 5-phosphate. ATP + N-Acetyl-L-glutamate <=> ADP + N-Acetyl-L-glutamate 5-phosphate (R02649, EC 2.7.2.8). Catalysed by acetylglutamate kinase: CVAR_1251.
Uroporphyrinogen I <=> Coproporphyrinogen I. Uroporphyrinogen I <=> Coproporphyrinogen I + 4 CO2 (R04972, EC 4.1.1.37). Catalysed by uroporphyrinogen decarboxylase: hemE.
Coproporphyrinogen III <=> Coproporphyrin III. Coproporphyrinogen III + 3 Oxygen <=> Coproporphyrin III + 3 Hydrogen peroxide (R04178, EC 1.3.3.15). Catalysed by protoporphyrinogen/coproporphyrinogen III oxidase: hemG.
Heme <=> Heme O. Heme + H2O + trans,trans-Farnesyl diphosphate <=> Heme O + Diphosphate (R07411, EC 2.5.1.141). Catalysed by heme o synthase: ctaB (CVAR_1473).
Heme O <=> Heme A. Heme O + H2O + 2 Acceptor <=> Heme A + 2 Reduced acceptor (R07412, EC 1.17.99.9). Catalysed by heme a synthase: ctaA (CVAR_1472).
Heme <=> Biliverdin. Heme + 6 Reduced ferredoxin + 3 Oxygen + 6 H+ <=> Biliverdin + Fe2+ + CO + 6 Oxidized ferredoxin + 3 H2O (R11579, EC 1.14.15.20). Catalysed by heme oxygenase (biliverdin-producing, ferredoxin): hmuO (CVAR_1101).
3-Phospho-D-glycerate <=> 3-Phospho-D-glyceroyl phosphate. ATP + 3-Phospho-D-glycerate <=> ADP + 3-Phospho-D-glyceroyl phosphate (R01512, EC 2.7.2.3). Catalysed by phosphoglycerate kinase: pgk (CVAR_1482).
3-Phospho-D-glycerate <=> 3-Phosphonooxypyruvate. 3-Phospho-D-glycerate + NAD+ <=> 3-Phosphonooxypyruvate + NADH + H+ (R01513, EC 1.1.1.95). Catalysed by D-3-phosphoglycerate dehydrogenase / 2-oxoglutarate reductase: serA (CVAR_1777).
L-Serine <=> Pyruvate. L-Serine <=> Pyruvate + Ammonia (R00220, EC 4.3.1.17, 4.3.1.19). Catalysed by L-serine dehydratase: sdaA (CVAR_2047); threonine dehydratase: ilvA (CVAR_1803).
L-Serine <=> O-Phospho-L-serine. O-Phospho-L-serine + H2O <=> L-Serine + Orthophosphate (R00582, EC 3.1.3.3). Catalysed by phosphoserine phosphatase: serB (CVAR_0725).
O-Phospho-L-serine <=> 3-Phosphonooxypyruvate. O-Phospho-L-serine + 2-Oxoglutarate <=> 3-Phosphonooxypyruvate + L-Glutamate (R04173, EC 2.6.1.52). Catalysed by phosphoserine aminotransferase: serC (CVAR_0631).
L-Cystathionine <=> L-Homocysteine. L-Cystathionine + H2O <=> L-Homocysteine + Ammonia + Pyruvate (R01286, EC 4.4.1.13). Catalysed by cysteine-S-conjugate beta-lyase: aecD (CVAR_1048).
2-(2'-Methylthio)ethylmalic acid <=> 3-(2'-Methylthio)ethylmalic acid (R08620, EC 4.2.1.170). Catalysed by 3-isopropylmalate/(R)-2-methylmalate dehydratase large subunit: leuC.
2-Oxo-5-methylthiopentanoic acid <=> Homomethionine. 2-Oxo-5-methylthiopentanoic acid + L-Amino acid <=> Homomethionine + 2-Oxo acid (R08622, EC 2.6.1.-). Catalysed by branched-chain amino acid aminotransferase: ilvE.
L-Homocysteine <=> L-Methionine. 5-Methyltetrahydropteroyltri-L-glutamate + L-Homocysteine <=> Tetrahydropteroyltri-L-glutamate + L-Methionine (R04405, EC 2.1.1.14). Catalysed by 5-methyltetrahydropteroyltriglutamate--homocysteine methyltransferase: metE1 (CVAR_0431), CVAR_0598, metE2 (CVAR_0599).
L-Homocysteine <=> L-Methionine. S-Methyl-L-methionine + L-Homocysteine <=> 2 L-Methionine (R11063, EC 2.1.1.10). Catalysed by homocysteine S-methyltransferase: metH (CVAR_1284).
D-Glycerate <=> 2-Phospho-D-glycerate. D-Glycerate + ATP <=> 2-Phospho-D-glycerate + ADP (R08572, EC 2.7.1.165). Catalysed by glycerate 2-kinase: glxK (CVAR_0987).
2-Phospho-D-glycerate <=> Phosphoenolpyruvate. 2-Phospho-D-glycerate <=> Phosphoenolpyruvate + H2O (R00658, EC 4.2.1.11). Catalysed by enolase 1/2/3: eno (CVAR_2008).
2-Phospho-D-glycerate <=> 3-Phospho-D-glycerate (R01518, EC 5.4.2.11). Catalysed by 2,3-bisphosphoglycerate-dependent phosphoglycerate mutase: gpmA (CVAR_2749).
Ammonia <=> L-Glutamine. L-Glutamine + H2O <=> L-Glutamate + Ammonia (R00256, EC 3.5.1.2, 6.3.5.5). Catalysed by glutaminase: glsA (CVAR_1223); carbamoyl-phosphate synthase large subunit: carB; carbamoyl-phosphate synthase small subunit: carA; phosphoribosylformylglycinamidine synthase subunit PurQ / glutaminase: purQ (CVAR_0565).
L-Proline <=> (S)-1-Pyrroline-5-carboxylate. L-Proline + NAD+ <=> (S)-1-Pyrroline-5-carboxylate + NADH + H+ (R01248, EC 1.5.1.2). Catalysed by pyrroline-5-carboxylate reductase: CVAR_0280, proC (CVAR_2743).
L-Proline <=> (S)-1-Pyrroline-5-carboxylate. L-Proline + NADP+ <=> (S)-1-Pyrroline-5-carboxylate + NADPH + H+ (R01251, EC 1.5.1.2). Catalysed by pyrroline-5-carboxylate reductase: CVAR_0280, proC.
L-Proline <=> (S)-1-Pyrroline-5-carboxylate. L-Proline + Quinone <=> (S)-1-Pyrroline-5-carboxylate + Hydroquinone (R01253, EC 1.5.5.2). Catalysed by RHH-type transcriptional regulator, proline utilization regulon repressor / proline dehydrogenase / delta 1-pyrroline-5-carboxylate dehydrogenase: putA (CVAR_0183).
ATP + Glycerol <=> ADP + sn-Glycerol 3-phosphate (R00847, EC 2.7.1.30). Catalysed by glycerol kinase: glpK (CVAR_2209).
Links sn-Glycerol 3-phosphate and Glycerol. sn-Glycerol 3-phosphate + H2O <=> Glycerol + Orthophosphate (R00841, EC 3.1.3.21). Catalysed by glycerol-1-phosphatase: CVAR_1265.
Links Glycerol and Glycerone. Glycerol + NAD+ <=> Glycerone + NADH + H+ (R01034, EC 1.1.1.6). Catalysed by glycerol dehydrogenase: gldA (CVAR_0097).
Links D-Glyceraldehyde and D-Glycerate. D-Glyceraldehyde + NAD+ + H2O <=> D-Glycerate + NADH + H+ (R01752, EC 1.2.1.3). Catalysed by aldehyde dehydrogenase (NAD+): CVAR_0341.
Links Triacylglycerol and 1,2-Diacyl-sn-glycerol. Triacylglycerol + H2O <=> 1,2-Diacyl-sn-glycerol + Fatty acid (R02250, EC 3.1.1.3). Catalysed by triacylglycerol lipase: lip3 (CVAR_0541).
Phosphatidate <=> CDP-diacylglycerol. CTP + Phosphatidate <=> Diphosphate + CDP-diacylglycerol (R01799, EC 2.7.7.41). Catalysed by phosphatidate cytidylyltransferase: cdsA (CVAR_1699).
Phosphatidate <=> 1-Acyl-sn-glycerol 3-phosphate. Phosphatidate + CoA <=> 1-Acyl-sn-glycerol 3-phosphate + Acyl-CoA (R02241, EC 2.3.1.51). Catalysed by 1-acyl-sn-glycerol-3-phosphate acyltransferase: CVAR_1141.
1,2-Diacyl-sn-glycerol <=> Phosphatidate. ATP + 1,2-Diacyl-sn-glycerol <=> ADP + Phosphatidate (R02240, EC 2.7.1.107). Catalysed by diacylglycerol kinase (ATP): CVAR_0180.
Links Triacylglycerol and 1,2-Diacyl-sn-glycerol. Triacylglycerol + CoA <=> 1,2-Diacyl-sn-glycerol + Acyl-CoA (R02251, EC 2.3.1.20). Catalysed by diacylglycerol O-acyltransferase / trehalose O-mycolyltransferase / mycolyltransferase Ag85: cmtC (CVAR_0244), CVAR_2771.
ADP <=> ATP. ATP + NDP <=> ADP + Nucleoside triphosphate (R00331, EC 2.7.4.6). Catalysed by nucleoside-diphosphate kinase: ndk (CVAR_0918).
L-Glutamate 5-semialdehyde <=> L-Glutamyl 5-phosphate. L-Glutamate 5-semialdehyde + Orthophosphate + NADP+ <=> L-Glutamyl 5-phosphate + NADPH + H+ (R03313, EC 1.2.1.41). Catalysed by glutamate-5-semialdehyde dehydrogenase: proA (CVAR_0926).

Name of this pathway: Biosynthesis of secondary metabolites - Corynebacterium variabile
KEGG pathway cva01110
